One subsystem of AGORA 1.03 Tropheryma whipplei str. Twist, a genome-scale metabolic model of Tropheryma whipplei str. Twist: 5 reactions and 4 genes.

1. Alanine Racemase, EC 5.1.1.1
   L-alanine <=> D-alanine  (cytosol)
   Genes: 203267.1.peg.496

2. D-alanine--D-alanine ligase (EC 6.3.2.4)
   2 D-alanine + ATP => ADP + D-Alanyl-D-alanine + H+ + phosphate  (cytosol)
   Genes: unknown gene

3. N-Acetyl-L-Aspartate Amidohydrolase, EC 3.5.1.14, 3.5.1.15
   N-acetyl-L-aspartate(2-) + H2O => acetate + L-aspartate(1-)  (cytosol)
   Genes: g.338.peg.388

4. L-aspartase, EC 4.3.1.1
   L-aspartate(1-) => Fumarate + Ammonium  (cytosol)
   Genes: 203267.1.peg.708

5. Aspartate Transaminase, EC 2.6.1.1
   2-Oxoglutarate + L-aspartate(1-) <=> L-glutamate(1-) + Oxaloacetate  (cytosol)
   Genes: 203267.1.peg.717

Genes: 203267.1.peg.496, 203267.1.peg.708, 203267.1.peg.717, g.338.peg.388

Subsystem: Alanine and aspartate metabolism